# RNA degradation - Leuconostoc mesenteroides KFRI-MG
KEGG pathway lmk03018
Organism: Leuconostoc mesenteroides KFRI-MG (Prokaryotes > Bacteria > Bacilli > Leuconostoc)
The steps and any description are KEGG's general ones. This genome's genes are matched to them by orthology.
Class: Genetic Information Processing > Folding, sorting and degradation

[Genes]
  LMES_0186: Enolase [K01689; EC 4.2.1.11]
  LMES_1494: Exoribonuclease R [K12573; EC 3.1.13.1]
  LMES_0388: Superfamily II DNA and RNA helicase [K05592; EC 5.6.2.7]
  LMES_1728: Superfamily II DNA helicase [K03654; EC 5.6.2.4]
  LMES_1492: putative membrane-associated HD superfamily hydrolase [K18682; EC 3.1.-.-]
  LMES_0552: putative hydrolase of the metallo-beta-lactamase superfamily [K12574; EC 3.1.-.-]
  LMES_1407: mRNA degradation ribonuclease J1/J2, metallo-beta-lactamase superfamily enzyme [K12574; EC 3.1.-.-]
  LMES_1125: Molecular chaperone [K04043]
  LMES_1529: Chaperonin GroEL (HSP60 family) [K04077; EC 5.6.1.7]
  LMES_0189: Polyphosphate kinase [K00937; EC 2.7.4.1]
